Beta oxidation of unsaturated fatty acids (n-9) (mitochondrial) in Homo sapiens
Subsystem of model_modified (SysBioChalmers/EnzymeConstrained_humanModels), a genome-scale metabolic model of Homo sapiens. It holds 21 reactions and 14 genes.

reaction | equation | compartment | EC | gene rule | PMID
Medium-Chain Acyl Coenzyme A Dehydrogenase | (13Z)-docosenoyl-CoA + FAD => FADH2 + trans,cis-2,13-docosadienoyl-CoA | mitochondria | 1.3.8.7, 1.3.8.8, 1.3.8.9, 1.3.99.- | ACADVL or ACADL or ACADM or ACAD9 | -
Enoyl Coenzyme A Hydratase | H2O + trans,cis-2,13-docosadienoyl-CoA => 3(S)-hydroxy-13-cis-docosenoyl-CoA | mitochondria | 4.2.1.17 | HADHA or EHHADH or ECHS1 | -
3-Hydroxyacyl Coenzyme A Dehydrogenase | 3(S)-hydroxy-13-cis-docosenoyl-CoA + NAD+ => 3-oxo-13cis-docosenoyl-CoA + H+ + NADH | mitochondria | 1.1.1.35, 1.1.1.211 | HSD17B10 or HADHA or HADH | -
Acetyl Coenzyme A C-Acyltransferase | 3-oxo-13cis-docosenoyl-CoA + CoA => (11Z)-eicosenoyl-CoA + acetyl-CoA | mitochondria | 2.3.1.16, 1.1.1.211 | HADHA or HADHB or ACAA2 | -
Medium-Chain Acyl Coenzyme A Dehydrogenase | (11Z)-eicosenoyl-CoA + FAD => FADH2 + trans,cis-2,11-eicosadienoyl-CoA | mitochondria | 1.3.8.7, 1.3.8.8, 1.3.8.9, 1.3.99.- | ACADVL or ACADL or ACADM or ACAD9 | -
Enoyl Coenzyme A Hydratase | H2O + trans,cis-2,11-eicosadienoyl-CoA => 3(S)-hydroxy-11-cis-eicosenoyl-CoA | mitochondria | 4.2.1.17 | HADHA or EHHADH or ECHS1 | -
3-Hydroxyacyl Coenzyme A Dehydrogenase | 3(S)-hydroxy-11-cis-eicosenoyl-CoA + NAD+ => 3-oxo-11-cis-eicosenoyl-CoA + H+ + NADH | mitochondria | 1.1.1.35, 1.1.1.211 | HSD17B10 or HADHA or HADH | -
Acetyl Coenzyme A C-Acyltransferase | 3-oxo-11-cis-eicosenoyl-CoA + CoA => acetyl-CoA + oleoyl-CoA | mitochondria | 2.3.1.16, 1.1.1.211 | HADHA or HADHB or ACAA2 | -
HMR_3226 | FAD + oleoyl-CoA => FADH2 + trans,cis-octadeca-2,9-dienoyl-CoA | mitochondria | 1.3.8.7, 1.3.8.8, 1.3.8.9, 1.3.99.- | ACADVL or ACADL or ACADM or ACAD9 | -
HMR_3227 | H2O + trans,cis-octadeca-2,9-dienoyl-CoA => (S)-3-hydroxyoleyleoyl-CoA | mitochondria | 4.2.1.17 | HADHA or EHHADH or ECHS1 | -
HMR_3228 | (S)-3-hydroxyoleyleoyl-CoA + NAD+ => 3-oxooleoyl-CoA + H+ + NADH | mitochondria | 1.1.1.35, 1.1.1.211 | HSD17B10 or HADHA or HADH | -
Acetyl Coenzyme A C-Acyltransferase | 3-oxooleoyl-CoA + CoA => 7-hexadecenoyl-CoA + acetyl-CoA | mitochondria | 2.3.1.16, 1.1.1.211 | HADHA or HADHB or ACAA2 | -
Medium-Chain Acyl Coenzyme A Dehydrogenase | 7-hexadecenoyl-CoA + FAD => FADH2 + trans,cis-hexadeca-2,7-dienoyl-CoA | mitochondria | 1.3.8.7, 1.3.8.8, 1.3.8.9, 1.3.99.- | ACADVL or ACADL or ACADM or ACAD9 | 1047780, 8973539, 11135616
Enoyl Coenzyme A Hydratase | H2O + trans,cis-hexadeca-2,7-dienoyl-CoA => (S)-3-hydroxy-7-hexadecenoyl-CoA | mitochondria | 4.2.1.17 | HADHA or EHHADH or ECHS1 | 9920399, 10407780, 9568246, 7923814
3-Hydroxyacyl Coenzyme A Dehydrogenase | (S)-3-hydroxy-7-hexadecenoyl-CoA + NAD+ => 3-oxo-7-hexadecenoyl-CoA + H+ + NADH | mitochondria | 1.1.1.35, 1.1.1.211 | HSD17B10 or HADHA or HADH | 7923814, 8319713, 11427448, 9920399
Acetyl Coenzyme A C-Acyltransferase | 3-oxo-7-hexadecenoyl-CoA + CoA => 5-tetradecenoyl-CoA + acetyl-CoA | mitochondria | 2.3.1.16, 1.1.1.211 | HADHA or HADHB or ACAA2 | 7923814, 9920399, 9568246
Medium-Chain Acyl Coenzyme A Dehydrogenase | 5-tetradecenoyl-CoA + FAD => FADH2 + trans,cis-myristo-2,5-dienoyl-CoA | mitochondria | 1.3.8.7, 1.3.8.8, 1.3.8.9, 1.3.99.- | ACADVL or ACADL or ACADM or ACAD9 | 1047780, 8973539, 11135616
Enoyl Coenzyme A Hydratase | H2O + trans,cis-myristo-2,5-dienoyl-CoA => cis-(3S)-hydroxytetradec-5-enoyl-CoA | mitochondria | 4.2.1.17 | HADHA or EHHADH or ECHS1 | 9568246, 7923814, 9920399, 10407780
3-Hydroxyacyl Coenzyme A Dehydrogenase | cis-(3S)-hydroxytetradec-5-enoyl-CoA + NAD+ => 3-oxomyrist-5-enoyl-CoA + H+ + NADH | mitochondria | 1.1.1.35, 1.1.1.211 | HSD17B10 or HADHA or HADH | 8319713, 11427448, 9920399, 7923814
Acetyl Coenzyme A C-Acyltransferase | 3-oxomyrist-5-enoyl-CoA + CoA => (3Z)-dodecenoyl-CoA + acetyl-CoA | mitochondria | 2.3.1.16, 1.1.1.211 | HADHA or HADHB or ACAA2 | 9920399, 9568246, 7923814
HMR_3239 | (2E)-dodecenoyl-CoA <=> (3Z)-dodecenoyl-CoA | mitochondria | 5.3.3.8, 5.3.3.- | ECH1 or ECI1 or ECI2 | 8486162

Genes: ACADVL, ACADL, ACADM, ACAD9, HADHA, EHHADH, ECHS1, HSD17B10, HADH, HADHB, ACAA2, ECH1, ECI1, ECI2